One subsystem of AGORA2 Acinetobacter pittii ANC 4052, a genome-scale metabolic model of Acinetobacter pittii ANC 4052, version 2.01: 11 reactions and 8 genes.

- 5,6-dihydrouracil + Water → N-carbamoyl-beta-alaninate + proton in the cytosol. Dihydropyrimidinase (5, 6-Dihydrouracil) (EC 3.5.2.2), encoded by g.31207.CDS.3383 or g.31207.CDS.2621. Rhea 16124; KEGG R02269; MetaNetX MNXR97432.
- 5,6-dihydrothymine + Water → 3-Ureidoisobutyrate + proton in the cytosol. Dihydropyrimidinase (Dihydrothymine) (EC 3.5.2.2), encoded by g.31207.CDS.2621 or g.31207.CDS.3383. MetaNetX MNXR97433.
- dUTP + Water → dUMP + proton + Diphosphate in the cytosol. DUTP Diphosphatase (EC 3.6.1.-, 3.6.1.23, 3.6.1.9), encoded by g.31207.CDS.1198 or g.31207.CDS.183. Rhea 10251; KEGG R02100; MetaNetX MNXR97822.
- dUMP + Water → Deoxyuridine + hydrogenphosphate in the cytosol. 5-Nucleotidase (dUMP) (EC 3.1.3.5, 3.1.3.89), encoded by g.31207.CDS.2422 or g.31207.CDS.3569. Rhea 29358; KEGG R02102; MetaNetX MNXR102028.
- dCMP + Water → Deoxycytidine + hydrogenphosphate in the cytosol. 5-Nucleotidase (dCMP) (EC 3.1.3.5, 3.1.3.89), encoded by g.31207.CDS.2422. Rhea 29366; KEGG R01664; MetaNetX MNXR102033.
- Deoxycytidine + Water + proton → Deoxyuridine + Ammonium in the cytosol. Deoxycytidine Deaminase (EC 3.5.4.5), encoded by g.31207.CDS.3047. Rhea 13436; KEGG R02485; MetaNetX MNXR97207.
- CMP + Water → Cytidine + hydrogenphosphate in the cytosol. 5-Nucleotidase (CMP) (EC 3.1.3.5, 3.1.3.91), encoded by g.31207.CDS.2422. Rhea 29370; KEGG R00511; MetaNetX MNXR102034.
- Cytidine + Water + proton → Ammonium + Uridine in the cytosol. Cytidine Deaminase (EC 3.5.4.5), encoded by g.31207.CDS.3047. Rhea 16072; KEGG R01878; MetaNetX MNXR97039.
- dTMP + Water → hydrogenphosphate + Thymidine in the cytosol. 5-Nucleotidase (dTMP) (EC 3.1.3.35, 3.1.3.5, 3.1.3.89), encoded by g.31207.CDS.2422. Rhea 11083; KEGG R01569; MetaNetX MNXR102035.
- Water + P1,P4-Bis(5-uridyl) tetraphosphate; UppppU ⇌ 2 proton + UMP + UTP in the cytosol. P1,P4-Bis(5-nucleosyl)-tetraphosphate nucleotidohydrolase (EC 3.6.1.17), encoded by g.31207.CDS.2408. MetaNetX MNXR73713.
- Water + UMP → hydrogenphosphate + Uridine in the cytosol. 5-Nucleotidase (UMP) (EC 3.1.3.5), encoded by g.31207.CDS.2422. Rhea 29362; KEGG R00963; MetaNetX MNXR102032.

Genes: g.31207.CDS.3047, g.31207.CDS.3383, g.31207.CDS.2621, g.31207.CDS.1198, g.31207.CDS.183, g.31207.CDS.2422, g.31207.CDS.3569, g.31207.CDS.2408

Subsystem: Pyrimidine catabolism